AGORA2 Lactobacillus paracasei Lc 10: Biotin metabolism
Organism: Lactobacillus paracasei Lc 10
3 reactions and 8 genes.
Reactions are grouped by the subsystem they have in other AGORA2 strains.

1. Biotin-amide amidohydrolase
   Biotin amide + H2O <-> Biotin + Ammonium  (cytoplasm)
   Genes: WP_003605385.1 or WP_003606208.1 or LCALC10_RS05070 or LCALC10_RS08065 or WP_003604936.1

2. biotin-carboxyl-carrier-protein:carbon-dioxide ligase (ADP-forming)
   Holocarboxylase (biotin covalent bound to Lys residue of apoC) + ATP + Bicarbonate -> ADP + Carboxybiotin-carboxyl-carrier protein + H+ + phosphate  (cytoplasm)
   Genes: (LCALC10_RS03800 and unknown genes and LCALC10_RS03810) or WP_003576022.1

3. Biotinidase (Biotin), EC 3.5.1.12
   Biocytin + H2O -> Biotin + L-lysine  (cytoplasm)
   Genes: WP_003604936.1 or LCALC10_RS08065 or LCALC10_RS05070 or WP_003606208.1 or WP_003605385.1

Genes: WP_003605385.1, WP_003606208.1, LCALC10_RS05070, LCALC10_RS08065, WP_003604936.1, LCALC10_RS03800, LCALC10_RS03810, WP_003576022.1